Glycolysis / Gluconeogenesis in Dorea formicigenerans ATCC 27755
Subsystem of EMBL GEMs Dorea formicigenerans ATCC 27755, a genome-scale metabolic model of Dorea formicigenerans ATCC 27755. It holds 19 reactions and 25 genes.
The model file names no subsystems; reactions are grouped by the subsystem or pathway that their identifiers have in BiGG, VMH, KEGG or MetaCyc, so a group may be only a fragment of its pathway.

1. Enolase (ENO), EC 4.2.1.11
   D-Glycerate 2-phosphate <=> H2O + Phosphoenolpyruvate  (cytosol)
   Genes: eno [WP_005334541_1]

2. Pyruvate kinase (PYK), EC 2.7.1.40
   ADP + H+ + Phosphoenolpyruvate => ATP + Pyruvate  (cytosol)
   Genes: pyk [WP_005332554_1]

3. L-lactate dehydrogenase (LDH_L), EC 1.1.1.27
   L-Lactate + NAD+ <=> H+ + NADH + Pyruvate  (cytosol)
   Genes: NQ560_RS05485 [WP_005330433_1]

4. Glycine-cleavage complex (GCCc), EC 1.8.1.4
   NAD+ + Dihydrolipolprotein => H+ + NADH + Lipoylprotein  (cytosol)
   Genes: lpdA [WP_005333846_1]

5. Phosphoglycerate mutase (PGM), EC 5.4.2.12
   D-Glycerate 2-phosphate <=> 3-Phospho-D-glycerate  (cytosol)
   Genes: NQ560_RS13765 [WP_005330869_1] or gpmI [WP_005332548_1] or NQ560_RS06875 [WP_005333048_1]

6. Phosphoglycerate kinase (PGK), EC 2.7.2.3
   3-Phospho-D-glycerate + ATP <=> 3-Phospho-D-glyceroyl phosphate + ADP  (cytosol)
   Genes: NQ560_RS08210 [WP_005332544_1]

7. Glyceraldehyde-3-phosphate dehydrogenase (GAPD), EC 1.2.1.59
   Glyceraldehyde 3-phosphate + NAD+ + Phosphate <=> 3-Phospho-D-glyceroyl phosphate + H+ + NADH  (cytosol)
   Genes: gap [WP_005331598_1] or gap [WP_005332543_1]

8. Fructose-bisphosphate aldolase (FBA), EC 4.1.2.13
   D-Fructose 1,6-bisphosphate <=> Dihydroxyacetone phosphate + Glyceraldehyde 3-phosphate  (cytosol)
   Genes: fba [WP_040015379_1]

9. Triose-phosphate isomerase (TPI), EC 5.3.1.1
   Dihydroxyacetone phosphate <=> Glyceraldehyde 3-phosphate  (cytosol)
   Genes: tpiA [WP_005332546_1]

10. Fructose-bisphosphatase (FBP), EC 3.1.3.11
   D-Fructose 1,6-bisphosphate + H2O => D-Fructose 6-phosphate + Phosphate  (cytosol)
   Genes: NQ560_RS09365 [WP_005331344_1]

11. Phosphofructokinase (PFK), EC 2.7.1.11
   ATP + D-Fructose 6-phosphate => ADP + D-Fructose 1,6-bisphosphate + H+  (cytosol)
   Genes: pfkA [WP_005333280_1] or NQ560_RS14230 [WP_040015637_1]

12. Glucose-6-phosphate isomerase (PGI), EC 5.3.1.9
   D-Glucose 6-phosphate <=> D-Fructose 6-phosphate  (cytosol)
   Genes: NQ560_RS14670 [WP_005335044_1]

13. Glucose-6-phosphate phosphatase (G6PP), EC 3.1.3.9
   D-Glucose 6-phosphate + H2O => D-Glucose + Phosphate  (cytosol)
   Genes: NQ560_RS00800 [WP_005331950_1]

14. Hexokinase (D-glucose:ATP) (HEX1), EC 2.7.1.2
   ATP + D-Glucose => ADP + D-Glucose 6-phosphate + H+  (cytosol)
   Genes: NQ560_RS14125 [WP_005330749_1] or NQ560_RS09410 [WP_005331356_1]

15. 1,4-alpha-glucan branching enzyme (glycogen -> bglycogen) (GLBRAN2), EC 2.4.1.18
   Glycogen => Branching glycogen  (cytosol)
   Genes: glgB [WP_005335073_1]

16. Glycogen phosphorylase (GLCP2), EC 2.4.1.1
   Branching glycogen + Phosphate => D-Glucose 1-phosphate  (cytosol)
   Genes: NQ560_RS07715 [WP_005332730_1] or NQ560_RS14880 [WP_040015705_1]

17. Glucose-1-phosphate adenylyltransferase (GLGC), EC 2.7.7.27
   ATP + D-Glucose 1-phosphate + H+ => ADPglucose + Diphosphate  (cytosol)
   Genes: glgD [WP_005335175_1] or NQ560_RS06225 [WP_040015338_1] or NQ560_RS14385 [WP_040015631_1]

18. Glycogen synthase (ADPGlc) (GLCS1), EC 2.4.1.21
   ADPglucose => ADP + Glycogen + H+  (cytosol)
   Genes: glgA [WP_040015212_1]

19. Glycogen phosphorylase (GLCP)
   Glycogen + Phosphate => D-Glucose 1-phosphate  (cytosol)
   Genes: NQ560_RS07715 [WP_005332730_1] or glgB [WP_005335073_1] or NQ560_RS14880 [WP_040015705_1]

Genes: eno, fba, NQ560_RS09365, NQ560_RS00800, gap, lpdA, glgB, NQ560_RS07715, NQ560_RS14880, glgA, glgD, NQ560_RS06225, NQ560_RS14385, NQ560_RS14125, NQ560_RS09410, NQ560_RS05485, pfkA, NQ560_RS14230, NQ560_RS14670, NQ560_RS08210, NQ560_RS13765, gpmI, NQ560_RS06875, pyk, tpiA